One subsystem of 1226753.6 (emmamglass/ProbioticsAndWomensHealth), a genome-scale metabolic model of Mycolicibacterium mucogenicum DSM 44124: 3 reactions and 5 genes.
The model file names no subsystems; reactions are grouped by the subsystem or pathway that their identifiers have in BiGG, VMH, KEGG or MetaCyc, so a group may be only a fragment of its pathway.
The model names genes by KEGG entries, such as mcht:MCHIJ_05320. These are probably homologs, not this organism's own genes.

1. Succinyl-Coa:Acetoacetate Coa-Transferase, EC 2.8.3.5
   Acetoacetate + Succinyl-CoA ⇌ Acetoacetyl-CoA + Succinate  (cytosol)
   Genes: mcht:MCHIJ_05320 or bfv:C628_06315 or mcht:MCHIJ_05310

2. Hydroxymethylglutaryl Coa Synthase, Mitochondrial, EC 2.3.3.10, 4.1.3.5
   H2O + Acetyl-CoA + Acetoacetyl-CoA → CoA + H+ + HMG-CoA  (cytosol)
   Genes: nsr:NS506_04049

3. Hydroxymethylglutaryl Coenzyme A Lyase, EC 4.1.3.4
   HMG-CoA → Acetyl-CoA + Acetoacetate  (cytosol)
   Genes: msb:LJ00_10330

Genes: mcht:MCHIJ_05320, bfv:C628_06315, mcht:MCHIJ_05310, msb:LJ00_10330, nsr:NS506_04049

Subsystem: Synthesis and degradation of ketone bodies